One subsystem of Path2Models BMID000000141595, a genome-scale metabolic model of Nitratifractor salsuginis (strain DSM 16511 / JCM 12458 / E9I37-1): 1 reaction and 4 genes.
The model assigns no subsystems; reactions are grouped by the KEGG pathway of their KEGG reaction, so a group may be only a fragment of its pathway. Arrows are two-way because the pipeline did not curate directions.

1. (1S,2R)-1-C-(indol-3-yl)glycerol 3-phosphate D-glyceraldehyde-3-phosphate-lyase, EC 4.1.2.8, 4.2.1.20
   indole + D-glyceraldehyde 3-phosphate <-> (1S,2R)-1-C-(indol-3-yl)glycerol 3-phosphate(2-)  (intracellular)
   Genes: Nitsa_0248 or MetaCyc_GHWN_262_MONOMER or MetaCyc_GHWN_628_MONOMER or MetaCyc_GHWN_1107_MONOMER

Genes: Nitsa_0248, MetaCyc_GHWN_262_MONOMER, MetaCyc_GHWN_628_MONOMER, MetaCyc_GHWN_1107_MONOMER

Subsystem: Benzoxazinoid biosynthesis